# Cardiolipin Biosynthesis CL(i-13:0/i-14:0/i-12:0/i-24:0) (SMP0057664, PW058589)

Organism: Homo sapiens
Category: Disease

## Description
Cardiolipin (CL) is an important component of the inner mitochondrial membrane where it constitutes about 20% of the total lipid composition. It is essential for the optimal function of numerous enzymes that are involved in mitochondrial energy metabolism. (Wikipedia) Cardiolipin biosynthesis occurs mainly in the mitochondria, but there also exists an alternative synthesis route for CDP-diacylglycerol that takes place in the endoplasmic reticulum. This second route may supplement this pathway. All membrane-localized enzymes are coloured dark green in the image. First, dihydroxyacetone phosphate (or glycerone phosphate) from glycolysis is used by the cytosolic enzyme glycerol-3-phosphate dehydrogenase [NAD(+)] to synthesize sn-glycerol 3-phosphate. Second, the mitochondrial outer membrane enzyme glycerol-3-phosphate acyltransferase esterifies an acyl-group to the sn-1 position of sn-glycerol 3-phosphate to form 1-acyl-sn-glycerol 3-phosphate (lysophosphatidic acid or LPA). Third, the enzyme 1-acyl-sn-glycerol-3-phosphate acyltransferase converts LPA into phosphatidic acid (PA or 1,2-diacyl-sn-glycerol 3-phosphate) by esterifying an acyl-group to the sn-2 position of the glycerol backbone. PA is then transferred to the inner mitochondrial membrane to continue cardiolipin synthesis. Fourth, magnesium-dependent phosphatidate cytidylyltransferase catalyzes the conversion of PA into CDP-diacylglycerol. Fifth, CDP-diacylglycerol--glycerol-3-phosphate 3-phosphatidyltransferase synthesizes phosphatidylglycerophosphate (PGP). Sixth, phosphatidylglycerophosphatase and protein-tyrosine phosphatase dephosphorylates PGP to form phosphatidylglycerol (PG). Last, cardiolipin synthase catalyzes the synthesis of cardiolipin by transferring a phosphatidyl group from a second CDP-diacylglycerol to PG. It requires a divalent metal cation cofactor. Newly synthesized cardiolipins undergo remodeling, a process carried out by the enzyme tafazzin. A mutated tafazzin gene disrupts this post-synthetic remodeling and causes Barth syndrome (BTHS), an X-linked human disease (PMID: 16973164). BTHS patients seem to lack acyl specificity and consequently, many potential cardiolipin species can exist (PMID: 16226238).

## Proteins
Phosphatidate cytidylyltransferase 2 (CDS2, O95674); Cardiolipin synthase (CRLS1, Q9UJA2); CDP-diacylglycerol--glycerol-3-phosphate 3-phosphatidyltransferase, mitochondrial (PGS1, Q32NB8); Glycerol-3-phosphate acyltransferase 1, mitochondrial (GPAM, Q9HCL2); Glycerol-3-phosphate dehydrogenase [NAD(+)], cytoplasmic (GPD1, P21695); Phosphatidylglycerophosphatase and protein-tyrosine phosphatase 1 (PTPMT1, Q8WUK0); 1-acyl-sn-glycerol-3-phosphate acyltransferase epsilon (AGPAT5, Q9NUQ2)

## Metabolites
CDP-DG(i-12:0/i-24:0); CDP-DG(i-13:0/i-14:0); CL(i-13:0/i-14:0/i-12:0/i-24:0); Coenzyme A; Cytidine monophosphate; Cytidine triphosphate; Dihydroxyacetone phosphate; Glycerol 3-phosphate; Hydrogen Ion; Isotetradecanoyl-CoA; Isotridecanoyl-CoA; LPA(i-13:0/0:0); NAD; NADH; PA(i-13:0/i-14:0); PG(i-13:0/i-14:0); PGP(i-13:0/i-14:0); Phosphate; Pyrophosphate; Water

## Reactions and transport
1. NADH + Dihydroxyacetone phosphate + Hydrogen Ion => NAD + Glycerol 3-phosphate; catalyst: Glycerol-3-phosphate dehydrogenase [NAD(+)], cytoplasmic (GPD1)
2. Isotridecanoyl-CoA + Glycerol 3-phosphate => Coenzyme A + LPA(i-13:0/0:0); catalyst: Glycerol-3-phosphate acyltransferase 1, mitochondrial (GPAM)
3. LPA(i-13:0/0:0) + Isotetradecanoyl-CoA => Coenzyme A + PA(i-13:0/i-14:0); catalyst: 1-acyl-sn-glycerol-3-phosphate acyltransferase epsilon (AGPAT5)
4. Cytidine triphosphate + PA(i-13:0/i-14:0) => CDP-DG(i-13:0/i-14:0) + Pyrophosphate; catalyst: Phosphatidate cytidylyltransferase 2 (CDS2); EC 2.7.7.41
5. CDP-DG(i-13:0/i-14:0) + Glycerol 3-phosphate => Cytidine monophosphate + PGP(i-13:0/i-14:0); catalyst: CDP-diacylglycerol--glycerol-3-phosphate 3-phosphatidyltransferase, mitochondrial (PGS1); EC 2.7.8.5
6. Water + PGP(i-13:0/i-14:0) => Phosphate + PG(i-13:0/i-14:0); catalyst: Phosphatidylglycerophosphatase and protein-tyrosine phosphatase 1 (PTPMT1)
7. CDP-DG(i-12:0/i-24:0) + PG(i-13:0/i-14:0) => Cytidine monophosphate + CL(i-13:0/i-14:0/i-12:0/i-24:0); catalyst: Cardiolipin synthase (CRLS1)

## Linked pathways
Glycolysis via Dihydroxyacetone phosphate

## References
PMID 16678169, PMID 21173190, PMID 22409430, PMID 18238778, PMID 16460752, PMID 24549054, PMID 7772607, PMID 14702039, PMID 17974005